2702.333 (emmamglass/Gardnerella_Pangenome): genome-scale metabolic model of Gardnerella vaginalis
File 2702.333.sbml in the GitHub repository emmamglass/Gardnerella_Pangenome.

The model has 727 reactions, 792 metabolites and 454 genes. Metabolites by compartment: cytosol 748, extracellular 44.
The model file names no subsystems; reactions are grouped by the subsystem or pathway that their identifiers have in BiGG, VMH, KEGG or MetaCyc, so a group may be only a fragment of its pathway.

Subsystems (reactions, genes):
- Reactions with no subsystem: 96, 63
- Purine metabolism: 70, 74
- Exchange and demand reactions: 45, 0
- Transport: 43, 0
- Pyrimidine metabolism: 38, 53
- Fatty acid biosynthesis: 36, 6
- Cysteine and methionine metabolism: 20, 18
- Aminoacyl-tRNA biosynthesis: 19, 23
- Glycolysis / Gluconeogenesis: 17, 20
- Starch and sucrose metabolism: 15, 21
- Arginine and proline metabolism: 14, 11
- One carbon pool by folate: 14, 9
- Phenylalanine, tyrosine and tryptophan biosynthesis: 14, 14
- Folate biosynthesis: 14, 7
- Pentose phosphate pathway: 13, 17
- Glycine, serine and threonine metabolism: 12, 12
- Alanine, aspartate and glutamate metabolism: 12, 17
- Porphyrin and chlorophyll metabolism: 11, 12
- Nicotinate and nicotinamide metabolism: 10, 13
- Terpenoid backbone biosynthesis: 10, 7
- Amino sugar and nucleotide sugar metabolism: 9, 7
- Phenylalanine metabolism: 8, 11
- Pantothenate and CoA biosynthesis: 8, 6
- Glycerophospholipid metabolism: 8, 7
- Thiamine metabolism: 8, 6
- Peptidoglycan biosynthesis: 7, 11
- Selenocompound metabolism: 6, 16
- Drug metabolism - other enzymes: 6, 5
- Galactose metabolism: 5, 7
- Glycerolipid metabolism: 5, 8
- Tyrosine metabolism: 5, 4
- Lysine biosynthesis: 4, 8
- Fructose and mannose metabolism: 4, 4
- Valine, leucine and isoleucine degradation: 4, 3
- Pyruvate metabolism: 4, 4
- Propanoate metabolism: 4, 4
- Vitamin B6 metabolism: 4, 4
- Valine, leucine and isoleucine biosynthesis: 4, 3
- Limonene and pinene degradation: 4, 1
- Riboflavin metabolism: 4, 3
- Aminobenzoate degradation: 3, 3
- D-Glutamine and D-glutamate metabolism: 3, 3
- Inositol phosphate metabolism: 3, 1
- Streptomycin biosynthesis: 3, 3
- Methane metabolism: 3, 3
- Glutathione metabolism: 3, 2
- Citrate cycle (TCA cycle): 3, 4
- Carbon fixation in photosynthetic organisms: 3, 3
- Glyoxylate and dicarboxylate metabolism: 2, 3
- Taurine and hypotaurine metabolism: 2, 2
- Butirosin and neomycin biosynthesis: 2, 2
- D-Alanine metabolism: 2, 4
- Biotin metabolism: 2, 2
- molybdenum cofactor biosynthesis: 2, 3
- Ubiquinone and other terpenoid-quinone biosynthesis: 2, 3
- Nitrogen metabolism: 2, 4
- Cyanoamino acid metabolism: 2, 2
- Pentose and glucuronate interconversions: 2, 2
- Chloroalkane and chloroalkene degradation: 2, 2
- Naphthalene degradation: 2, 1
- Fatty Acid Degradation: 2, 2
- Butanoate metabolism: 2, 2
- Sphingolipid metabolism: 2, 2
- Styrene degradation: 1, 2
- Tryptophan metabolism: 1, 2
- Synthesis and degradation of ketone bodies: 1, 1
- Ascorbate and aldarate metabolism: 1, 4
- Chlorocyclohexane and chlorobenzene degradation: 1, 1
- N-Glycan biosynthesis: 1, 2
- Zeatin biosynthesis: 1, 1
- Sulfur metabolism: 1, 1
- Histidine metabolism: 1, 1
- Phenylpropanoid biosynthesis: 1, 2
- Biosynthesis of ansamycins: 1, 1
- Caprolactam degradation: 1, 1
- Fatty acid elongation: 1, 1
- superpathway of seleno-compound metabolism: 1, 2
- ribose phosphorylation: 1, 1
- Glycosphingolipid biosynthesis - ganglio series: 1, 1
- Steroid hormone biosynthesis: 1, 1
- cyanate degradation: 1, 1
- Nitrotoluene degradation: 1, 1
- glycerol degradation V: 1, 1
- lactose degradation II: 1, 1
- enterobacterial common antigen biosynthesis: 1, 1
- assimilatory sulfate reduction II: 1, 0
- superpathway of coenzyme A biosynthesis III (mammals): 1, 0
- superpathway of phospholipid biosynthesis I (bacteria): 1, 0
- sulfide oxidation IV (metazoa): 1, 0
- hydrogen sulfide biosynthesis I: 1, 0
- superpathway of chorismate metabolism: 1, 0
- hydrogen sulfide biosynthesis II (mammalian): 1, 0
- iron reduction and absorption: 1, 0
- oleate biosynthesis III (cyanobacteria): 1, 0
- archaetidylserine and archaetidylethanolamine biosynthesis: 1, 0
- lovastatin biosynthesis: 1, 0
- pyridoxal 5'-phosphate biosynthesis II: 1, 0
- sulfur oxidation II (Fe+3-dependent): 1, 0
- superpathway of indole-3-acetate conjugate biosynthesis: 1, 0
- nitrogen fixation I (ferredoxin): 1, 0
- hydrogen production I: 1, 0
- nitrite-dependent anaerobic methane oxidation: 1, 0

Biomass reaction Biomass Reaction: 0.4 Protein biosynthesis + 0.15 RNA transcription + 0.05 DNA replication + 0.05 Lipid + 0.2 Cofactor Pool + 20 H2O + 20 ATP => Biomass + 20 ADP + 20 Phosphate